# Cardiolipin Biosynthesis CL(i-16:0/17:0/17:0/i-22:0) (PW323561)

Organism: Mus musculus
Category: Metabolic
Propagated by homology from PW239565

## Summary
Cardiolipin (CL) is an important component of the inner mitochondrial membrane where it constitutes about 20% of the total lipid composition. It is essential for the optimal function of numerous enzymes that are involved in mitochondrial energy metabolism (Wikipedia). Cardiolipin biosynthesis occurs mainly in the mitochondria, but there also exists an alternative synthesis route for CDP-diacylglycerol that takes place in the endoplasmic reticulum. This second route may supplement this pathway. All membrane-localized enzymes are coloured dark green in the image. First, dihydroxyacetone phosphate (or glycerone phosphate) from glycolysis is used by the cytosolic enzyme glycerol-3-phosphate dehydrogenase [NAD(+)] to synthesize sn-glycerol 3-phosphate. Second, the mitochondrial outer membrane enzyme glycerol-3-phosphate acyltransferase esterifies an acyl-group to the sn-1 position of sn-glycerol 3-phosphate to form 1-acyl-sn-glycerol 3-phosphate (lysophosphatidic acid or LPA). Third, the enzyme 1-acyl-sn-glycerol-3-phosphate acyltransferase converts LPA into phosphatidic acid (PA or 1,2-diacyl-sn-glycerol 3-phosphate) by esterifying an acyl-group to the sn-2 position of the glycerol backbone. PA is then transferred to the inner mitochondrial membrane to continue cardiolipin synthesis. Fourth, magnesium-dependent phosphatidate cytidylyltransferase catalyzes the conversion of PA into CDP-diacylglycerol. Fifth, CDP-diacylglycerol--glycerol-3-phosphate 3-phosphatidyltransferase synthesizes phosphatidylglycerophosphate (PGP). Sixth, phosphatidylglycerophosphatase and protein-tyrosine phosphatase dephosphorylates PGP to form phosphatidylglycerol (PG). Last, cardiolipin synthase catalyzes the synthesis of cardiolipin by transferring a phosphatidyl group from a second CDP-diacylglycerol to PG. It requires a divalent metal cation cofactor.

## Reactions among these elements
1. Dihydroxyacetone phosphate + NADH => Glycerol 3-phosphate + NAD; catalyst: Glycerol-3-phosphate dehydrogenase [NAD(+)], cytoplasmic (Gpd1)

## Proteins
Glycerol-3-phosphate dehydrogenase [NAD(+)], cytoplasmic (Gpd1, P13707); Glycerol-3-phosphate dehydrogenase [NAD(+)], cytoplasmic (Gpd1, Q5DTS5); 1-Acyl-sn-glycerol-3-phosphate acyltransferase epsilon (Agpat5, Q9D1E8); 1-acyl-sn-glycerol-3-phosphate acyltransferase epsilon (Agpat5, Q8CGN6); Phosphatidate cytidylyltransferase 2 (Cds2, Q99L43); Phosphatidate cytidylyltransferase 2 (Cds2, Q6NSU1); CDP-diacylglycerol--glycerol-3-phosphate 3-phosphatidyltransferase, mitochondrial (Pgs1, Q8BHF7); CDP-diacylglycerol--glycerol-3-phosphate 3-phosphatidyltransferase, mitochondrial (Pgs1, Q8R4R7); Phosphatidylglycerophosphatase and protein-tyrosine phosphatase 1 (Ptpmt1, Q66GT5); Phosphatidylglycerophosphatase and protein-tyrosine phosphatase 1 (Ptpmt1, Q9D622); Glycerol-3-phosphate acyltransferase; Cardiolipin synthase

## Genes in the diagram
Gpam, Crls1

## Metabolites
Coenzyme A; Cytidine monophosphate; Cytidine triphosphate; Dihydroxyacetone phosphate; Glycerol 3-phosphate; Heptadecanoyl-CoA; Hydrogen Ion; Isohexadecanoyl-CoA; NAD; NADH; PG(16:0/16:0); Phosphate; Pyrophosphate; Water